SGB_021 (petemeng/metagenomics-best-practices): gondoate biosynthesis (anaerobic)
Organism: an organism or community that the file does not name
75 reactions and 8 genes.

reaction | equation | compartment | EC | gene rule | PMID
Dodecanoyl-[acyl-carrier protein]:malonyl-CoA C-acyltransferase(decarboxylating, oxoacyl- and enoyl-reducing) | H+ + NADH + (2E)-Dodecenoyl-[acp] → NAD + Dodecanoyl-ACP | cytosol | 2.3.1.85, 2.3.1.86 | SGB_021__k141_27401_2 or SGB_021__k141_35633_4 or SGB_021__k141_46679_37 | -
dodecanoyl-[acyl-carrier-protein]:malonyl-[acyl-carrier-protein] C-acyltransferase (decarboxylating) | H+ + Dodecanoyl-ACP + Malonyl-acyl-carrierprotein- → CO2 + 3-oxotetradecanoyl-acp + ACP | cytosol | 2.3.1.179, 2.3.1.41 | SGB_021__k141_23862_4 or SGB_021__k141_27401_2 or SGB_021__k141_27481_9 or SGB_021__k141_35633_4 or SGB_021__k141_41678_6 or SGB_021__k141_43557_2 or SGB_021__k141_55030_17 | -
(3R)-3-Hydroxytetradecanoyl-[acyl-carrier-protein]:NADP+ oxidoreductase | NADP + HMA ⇌ H+ + NADPH + 3-oxotetradecanoyl-acp | cytosol | 2.3.1.85, 2.3.1.86 | SGB_021__k141_27401_2 or SGB_021__k141_35633_4 | -
(3R)-3-Hydroxybutanoyl-[acyl-carrier-protein] hydro-lyase | (R)-3-Hydroxybutanoyl-[acyl-carrier protein] → H2O + But-2-enoyl-[acyl-carrier protein] | cytosol | 4.2.1.59 | - | -
Butyryl-[acyl-carrier protein]:malonyl-CoA C-acyltransferase(decarboxylating, oxoacyl- and enoyl-reducing) | H+ + NADH + But-2-enoyl-[acyl-carrier protein] → NAD + Butyryl-ACP | cytosol | 2.3.1.85, 2.3.1.86 | SGB_021__k141_27401_2 or SGB_021__k141_35633_4 or SGB_021__k141_46679_37 | -
butyryl-[acyl-carrier protein]:malonyl-[acyl-carrier-protein] C-acyltransferase (decarboxylating) | H+ + Butyryl-ACP + Malonyl-acyl-carrierprotein- → CO2 + 3-Oxohexanoyl-[acp] + ACP | cytosol | 2.3.1.179, 2.3.1.41 | SGB_021__k141_23862_4 or SGB_021__k141_27401_2 or SGB_021__k141_27481_9 or SGB_021__k141_35633_4 or SGB_021__k141_41678_6 or SGB_021__k141_43557_2 or SGB_021__k141_55030_17 | -
(3R)-3-Hydroxyhexanoyl-[acyl-carrier-protein]:NADP+ oxidoreductase | NADP + D-3-Hydroxyhexanoyl-[acp] ⇌ H+ + NADPH + 3-Oxohexanoyl-[acp] | cytosol | 2.3.1.85, 2.3.1.86 | SGB_021__k141_27401_2 or SGB_021__k141_35633_4 | -
3-hydroxyacyl-[acyl-carrier-protein] dehydratase (n-C4:0) | (R)-3-Hydroxyacyl-[acyl-carrier protein] ⇌ H2O + But-2-enoyl-[acyl-carrier protein] | cytosol | 4.2.1.59 | - | -
(3R)-3-Hydroxybutanoyl-[acyl-carrier-protein] hydro-lyase | D-3-Hydroxyhexanoyl-[acp] ⇌ H2O + (2E)-Hexenoyl-[acp] | cytosol | 2.3.1.85, 2.3.1.86 | SGB_021__k141_27401_2 or SGB_021__k141_35633_4 | -
Hexanoyl-[acyl-carrier protein]:malonyl-CoA C-acyltransferase(decarboxylating, oxoacyl- and enoyl-reducing) | H+ + NADH + (2E)-Hexenoyl-[acp] → NAD + Hexanoyl-ACP | cytosol | 2.3.1.85, 2.3.1.86 | SGB_021__k141_27401_2 or SGB_021__k141_35633_4 or SGB_021__k141_46679_37 | -
hexanoyl-[acyl-carrier protein]:malonyl-[acyl-carrier-protein] C-acyltransferase (decarboxylating) | H+ + Hexanoyl-ACP + Malonyl-acyl-carrierprotein- → CO2 + 3-oxooctanoyl-acp + ACP | cytosol | 2.3.1.179, 2.3.1.41 | SGB_021__k141_23862_4 or SGB_021__k141_27401_2 or SGB_021__k141_27481_9 or SGB_021__k141_35633_4 or SGB_021__k141_41678_6 or SGB_021__k141_43557_2 or SGB_021__k141_55030_17 | -
(3R)-3-Hydroxyoctanoyl-[acyl-carrier-protein]:NADP+ oxidoreductase | NADP + (R)-3-Hydroxyoctanoyl-[acyl-carrier protein] ⇌ H+ + NADPH + 3-oxooctanoyl-acp | cytosol | 2.3.1.85, 2.3.1.86 | SGB_021__k141_27401_2 or SGB_021__k141_35633_4 | -
(3R)-3-Hydroxypalmitoyl-[acyl-carrier-protein] hydro-lyase | R-3-hydroxypalmitoyl-acyl-carrierprotein- ⇌ H2O + (2E)-Hexadecenoyl-[acp] | cytosol | 2.3.1.85, 2.3.1.86 | SGB_021__k141_27401_2 or SGB_021__k141_35633_4 | -
Hexadecanoyl-[acyl-carrier protein]:malonyl-CoA C-acyltransferase(decarboxylating, oxoacyl- and enoyl-reducing) | H+ + NADH + (2E)-Hexadecenoyl-[acp] → NAD + hexadecanoyl-acp | cytosol | 2.3.1.85, 2.3.1.86 | SGB_021__k141_27401_2 or SGB_021__k141_35633_4 or SGB_021__k141_46679_37 | -
trans hexadecenoyl-[acp] reductase | H+ + NADH + (2E)-Hexadecenoyl-[acp] → NAD + Palmitoyl-ACP | cytosol | 1.3.1.9 | SGB_021__k141_46679_37 | -
3-oxoacyl-[acyl-carrier-protein] synthase (n-C18:0) | H+ + Malonyl-acyl-carrierprotein- + Palmitoyl-ACP → CO2 + ACP + 3-Oxooctadecanoyl-[acyl-carrier protein] | cytosol | 2.3.1.179, 2.3.1.41 | SGB_021__k141_23862_4 or SGB_021__k141_27481_9 or SGB_021__k141_41678_6 or SGB_021__k141_55030_17 | -
3-oxoacyl-[acyl-carrier-protein] reductase (n-C18:0) | H+ + NADPH + 3-Oxooctadecanoyl-[acyl-carrier protein] ⇌ NADP + R-3-Hydroxyoctadecanoyl-acyl-carrierprotein- | cytosol | 1.1.1.100 | - | -
3-hydroxyacyl-[acyl-carrier-protein] dehydratase (n-C18:0) | R-3-Hydroxyoctadecanoyl-acyl-carrierprotein- → H2O + trans-octadec-2-enoyl-[acyl-carrier protein] | cytosol | 4.2.1.59 | - | -
(3R)-3-Hydroxybutanoyl-[acyl-carrier-protein] hydro-lyase | (R)-3-Hydroxyoctanoyl-[acyl-carrier protein] → H2O + (2E)-Octenoyl-[acp] | cytosol | 2.3.1.85, 2.3.1.86 | SGB_021__k141_27401_2 or SGB_021__k141_35633_4 | -
Octanoyl-[acyl-carrier protein]:malonyl-CoA C-acyltransferase(decarboxylating, oxoacyl- and enoyl-reducing) | H+ + NADH + (2E)-Octenoyl-[acp] → NAD + Octanoyl-ACP | cytosol | 2.3.1.85, 2.3.1.86 | SGB_021__k141_27401_2 or SGB_021__k141_35633_4 or SGB_021__k141_46679_37 | -
Octanoyl-[acyl-carrier protein]:malonyl-[acyl-carrier-protein] C-acyltransferase (decarboxylating) | H+ + Octanoyl-ACP + Malonyl-acyl-carrierprotein- → CO2 + 3-oxodecanoyl-acp + ACP | cytosol | 2.3.1.179, 2.3.1.41 | SGB_021__k141_23862_4 or SGB_021__k141_27401_2 or SGB_021__k141_27481_9 or SGB_021__k141_35633_4 or SGB_021__k141_41678_6 or SGB_021__k141_43557_2 or SGB_021__k141_55030_17 | -
(3R)-3-Hydroxydecanoyl-[acyl-carrier-protein]:NADP+ oxidoreductase | H+ + NADPH + 3-oxodecanoyl-acp → NADP + (R)-3-Hydroxydecanoyl-[acyl-carrier protein] | cytosol | 2.3.1.85, 2.3.1.86 | SGB_021__k141_27401_2 or SGB_021__k141_35633_4 | -
(3R)-3-Hydroxybutanoyl-[acyl-carrier-protein] hydro-lyase | (R)-3-Hydroxydecanoyl-[acyl-carrier protein] ⇌ H2O + (2E)-Decenoyl-[acp] | cytosol | 2.3.1.85, 2.3.1.86 | SGB_021__k141_27401_2 or SGB_021__k141_35633_4 | -
Decanoyl-[acyl-carrier protein]:malonyl-CoA C-acyltransferase(decarboxylating, oxoacyl- and enoyl-reducing) | H+ + NADH + (2E)-Decenoyl-[acp] → NAD + Decanoyl-ACP | cytosol | 2.3.1.85, 2.3.1.86 | SGB_021__k141_27401_2 or SGB_021__k141_35633_4 or SGB_021__k141_46679_37 | -
Decanoyl-[acyl-carrier protein]:malonyl-[acyl-carrier-protein] C-acyltransferase (decarboxylating) | H+ + Decanoyl-ACP + Malonyl-acyl-carrierprotein- → CO2 + 3-oxododecanoyl-acp + ACP | cytosol | 2.3.1.179, 2.3.1.41 | SGB_021__k141_23862_4 or SGB_021__k141_27401_2 or SGB_021__k141_27481_9 or SGB_021__k141_35633_4 or SGB_021__k141_41678_6 or SGB_021__k141_43557_2 or SGB_021__k141_55030_17 | -
(3R)-3-Hydroxydodecanoyl-[acyl-carrier-protein]:NADP+ oxidoreductase | NADP + D-3-Hydroxydodecanoyl-[acp] ⇌ H+ + NADPH + 3-oxododecanoyl-acp | cytosol | 2.3.1.85, 2.3.1.86 | SGB_021__k141_27401_2 or SGB_021__k141_35633_4 | -
(3R)-3-Hydroxypalmitoyl-[acyl-carrier-protein] hydro-lyase | HMA ⇌ H2O + (2E)-Tetradecenoyl-[acp] | cytosol | 2.3.1.85, 2.3.1.86 | SGB_021__k141_27401_2 or SGB_021__k141_35633_4 | -
Tetradecanoyl-[acyl-carrier protein]:malonyl-CoA C-acyltransferase(decarboxylating, oxoacyl- and enoyl-reducing) | H+ + NADH + (2E)-Tetradecenoyl-[acp] → NAD + Myristoyl-ACP | cytosol | 2.3.1.85, 2.3.1.86 | SGB_021__k141_27401_2 or SGB_021__k141_35633_4 or SGB_021__k141_46679_37 | -
Tetradecanoyl-[acyl-carrier protein]:malonyl-[acyl-carrier-protein] C-acyltransferase (decarboxylating) | H+ + Myristoyl-ACP + Malonyl-acyl-carrierprotein- → CO2 + 3-oxohexadecanoyl-acp + ACP | cytosol | 2.3.1.179, 2.3.1.41 | SGB_021__k141_23862_4 or SGB_021__k141_27401_2 or SGB_021__k141_27481_9 or SGB_021__k141_35633_4 or SGB_021__k141_41678_6 or SGB_021__k141_43557_2 or SGB_021__k141_55030_17 | -
(3R)-3-Hydroxypalmitoyl-[acyl-carrier-protein]:NADP+ oxidoreductase | NADP + R-3-hydroxypalmitoyl-acyl-carrierprotein- ⇌ H+ + NADPH + 3-oxohexadecanoyl-acp | cytosol | 2.3.1.85, 2.3.1.86 | SGB_021__k141_27401_2 or SGB_021__k141_35633_4 | -
(3R)-3-Hydroxybutanoyl-[acyl-carrier protein]:NADP+ oxidoreductase | NADP + (R)-3-Hydroxybutanoyl-[acyl-carrier protein] ⇌ H+ + NADPH + Acetoacetyl-ACP | cytosol | 2.3.1.85, 2.3.1.86 | SGB_021__k141_27401_2 or SGB_021__k141_35633_4 | -
Acyl-[acyl-carrier-protein]:malonyl-[acyl-carrier-protein] C-acyltransferase (decarboxylating) | H+ + Malonyl-acyl-carrierprotein- + Acetyl-ACP → CO2 + Acetoacetyl-ACP + ACP | cytosol | 2.3.1.179, 2.3.1.41 | SGB_021__k141_23862_4 or SGB_021__k141_27401_2 or SGB_021__k141_27481_9 or SGB_021__k141_35633_4 or SGB_021__k141_41678_6 or SGB_021__k141_43557_2 or SGB_021__k141_55030_17 | -
4-methyl-3-oxo-hexanoyl-ACP:NADP+ oxidoreductase | H+ + NADPH + 4-methyl-3-oxo-hexanoyl-ACP ⇌ NADP + 4-methyl-3-hydroxy-hexanoyl-ACP | cytosol | 1.1.1.100 | - | -
6-methyl-3-oxo-octanoyl-ACP:NADP+ oxidoreductase | H+ + NADPH + 6-methyl-3-oxo-octanoyl-ACP ⇌ NADP + 6-methyl-3-hydroxy-octanoyl-ACP | cytosol | 1.1.1.100 | - | -
8-methyl-3-oxo-decanoyl-ACP:NADP+ oxidoreductase | H+ + NADPH + 8-methyl-3-oxo-decanoyl-ACP ⇌ NADP + 8-methyl-3-hydroxy-decanoyl-ACP | cytosol | 1.1.1.100 | - | -
10-methyl-3-oxo-dodecanoyl-ACP:NADP+ oxidoreductase | H+ + NADPH + 10-methyl-3-oxo-dodecanoyl-ACP ⇌ NADP + 10-methyl-3-hydroxy-dodecanoyl-ACP | cytosol | 1.1.1.100 | - | -
12-methyl-3-oxo-tetra-decanoyl-ACP:NADP+ oxidoreductase | H+ + NADPH + 12-methyl-3-oxo-tetra-decanoyl-ACP ⇌ NADP + 12-methyl-3-hydroxy-tetra-decanoyl-ACP | cytosol | 1.1.1.100 | - | -
14-methyl-3-oxo-hexa-decanoyl-ACP:NADP+ oxidoreductase | H+ + NADPH + 14-methyl-3-oxo-hexa-decanoyl-ACP ⇌ NADP + 14-methyl-3-hydroxy-hexa-decanoyl-ACP | cytosol | 1.1.1.100 | - | -
5-methyl-3-oxo-hexanoyl-ACP:NADP+ oxidoreductase | H+ + NADPH + 5-methyl-3-oxo-hexanoyl-ACP ⇌ NADP + 5-methyl-3-hydroxy-hexanoyl-ACP | cytosol | 1.1.1.100 | - | -
7-methyl-3-oxo-octanoyl-ACP:NADP+ oxidoreductase | H+ + NADPH + 7-methyl-3-oxo-octanoyl-ACP ⇌ NADP + 7-methyl-3-hydroxy-octanoyl-ACP | cytosol | 1.1.1.100 | - | -
9-methyl-3-oxo-decanoyl-ACP:NADP+ oxidoreductase | H+ + NADPH + 9-methyl-3-oxo-decanoyl-ACP ⇌ NADP + 9-methyl-3-hydroxy-decanoyl-ACP | cytosol | 1.1.1.100 | - | -
11-methyl-3-oxo-dodecanoyl-ACP:NADP+ oxidoreductase | H+ + NADPH + 11-methyl-3-oxo-dodecanoyl-ACP ⇌ NADP + 11-methyl-3-hydroxy-dodecanoyl-ACP | cytosol | 1.1.1.100 | - | -
13-methyl-3-oxo-tetra-decanoyl-ACP:NADP+ oxidoreductase | H+ + NADPH + 13-methyl-3-oxo-tetra-decanoyl-ACP ⇌ NADP + 13-methyl-3-hydroxy-tetra-decanoyl-ACP | cytosol | 1.1.1.100 | - | -
15-methyl-3-oxo-hexa-decanoyl-ACP:NADP+ oxidoreductase | H+ + NADPH + 15-methyl-3-oxo-hexa-decanoyl-ACP ⇌ NADP + 15-methyl-3-hydroxy-hexa-decanoyl-ACP | cytosol | 1.1.1.100 | - | -
4-methyl-3-oxo-pentanoyl-ACP:NADP+ oxidoreductase | H+ + NADPH + 4-methyl-3-oxo-pentanoyl-ACP ⇌ NADP + 4-methyl-3-hydroxy-pentanoyl-ACP | cytosol | 1.1.1.100 | - | -
6-methyl-3-oxo-heptanoyl-ACP:NADP+ oxidoreductase | H+ + NADPH + 6-methyl-3-oxo-heptanoyl-ACP ⇌ NADP + 6-methyl-3-hydroxy-heptanoyl-ACP | cytosol | 1.1.1.100 | - | -
8-methyl-3-oxo-nonanoyl-ACP:NADP+ oxidoreductase | H+ + NADPH + 8-methyl-3-oxo-nonanoyl-ACP ⇌ NADP + 8-methyl-3-hydroxy-nonanoyl-ACP | cytosol | 1.1.1.100 | - | -
10-methyl-3-oxo-undecanoyl-ACP:NADP+ oxidoreductase | H+ + NADPH + 10-methyl-3-oxo-undecanoyl-ACP ⇌ NADP + 10-methyl-3-hydroxy-undecanoyl-ACP | cytosol | 1.1.1.100 | - | -
12-methyl-3-oxo-tridecanoyl-ACP:NADP+ oxidoreductase | H+ + NADPH + 12-methyl-3-oxo-tridecanoyl-ACP ⇌ NADP + 12-methyl-3-hydroxy-tridecanoyl-ACP | cytosol | 1.1.1.100 | - | -
14-methyl-3-oxo-pentadecanoyl-ACP:NADP+ oxidoreductase | H+ + NADPH + 14-methyl-3-oxo-pentadecanoyl-ACP ⇌ NADP + 14-methyl-3-hydroxy-pentadecanoyl-ACP | cytosol | 1.1.1.100 | - | -
3-Hydroxyoctodecanoyl-ACP:NADP+ oxidoreductase | H+ + NADPH + 3-Oxooctodecanoyl-ACP ⇌ NADP + 3-Hydroxyoctodecanoyl-ACP | cytosol | 1.1.1.100 | - | -
acyl-[acyl-carrier-protein]:NAD+ oxidoreductase | H+ + NADH + trans-2,3-Dehydroacyl-[acyl-carrier protein] → NAD + Acyl-[acyl-carrier protein] | cytosol | 1.3.1.9 | SGB_021__k141_46679_37 | -
(3R)-3-Hydroxypalmitoyl-[acyl-carrier protein] hydro-lyase | R-3-hydroxypalmitoyl-acyl-carrierprotein- ⇌ H2O + 2-Hexadecenoyl-[acyl-carrier protein] | cytosol | 4.2.1.59 | - | -
rxn07579 | H+ + NADH + (2E)-Octadecenoyl-[acp] → NAD + Stearoyl-[acyl-carrier protein] | cytosol | 1.3.1.9 | SGB_021__k141_46679_37 | -
3-oxoacyl-[acyl-carrier-protein] synthase (n-C12:1) | H+ + Malonyl-acyl-carrierprotein- + cis-dec-3-enoyl-[acyl-carrier protein] → CO2 + ACP + 3-oxo-cis-dodec-5-enoyl-[acyl-carrier protein] | cytosol | 2.3.1.179, 2.3.1.41 | SGB_021__k141_23862_4 or SGB_021__k141_27481_9 or SGB_021__k141_41678_6 or SGB_021__k141_55030_17 | -
3-oxoacyl-[acyl-carrier-protein] reductase (n-C12:1) | H+ + NADPH + 3-oxo-cis-dodec-5-enoyl-[acyl-carrier protein] ⇌ NADP + (R)-3-hydroxy-cis-dodec-5-enoyl-[acyl-carrier protein] | cytosol | 1.1.1.100 | - | -
3-hydroxyacyl-[acyl-carrier-protein] dehydratase (n-C12:1) | (R)-3-hydroxy-cis-dodec-5-enoyl-[acyl-carrier protein] → H2O + trans-3-cis-5-dodecenoyl-[acyl-carrier protein] | cytosol | 4.2.1.59 | - | -
enoyl-[acyl-carrier-protein] reductase (NADH) (n-C12:1) | H+ + NADH + trans-3-cis-5-dodecenoyl-[acyl-carrier protein] ⇌ NAD + cis-dodec-5-enoyl-[acyl-carrier protein] | cytosol | 1.3.1.9 | SGB_021__k141_46679_37 | -
3-oxoacyl-[acyl-carrier-protein] synthase (n-C14:1) | H+ + Malonyl-acyl-carrierprotein- + cis-dodec-5-enoyl-[acyl-carrier protein] → CO2 + ACP + 3-oxo-cis-myristol-7-eoyl-[acyl-carrier protein] | cytosol | 2.3.1.179, 2.3.1.41 | SGB_021__k141_23862_4 or SGB_021__k141_27481_9 or SGB_021__k141_41678_6 or SGB_021__k141_55030_17 | -
3-oxoacyl-[acyl-carrier-protein] reductase (n-C14:1) | H+ + NADPH + 3-oxo-cis-myristol-7-eoyl-[acyl-carrier protein] ⇌ NADP + (R)-3-hydroxy-cis-myristol-7-eoyl-[acyl-carrier protein] | cytosol | 1.1.1.100 | - | -
3-hydroxyacyl-[acyl-carrier-protein] dehydratase (n-C14:1) | (R)-3-hydroxy-cis-myristol-7-eoyl-[acyl-carrier protein] → H2O + trans-3-cis-7-myristoleoyl-[acyl-carrier protein] | cytosol | 4.2.1.59 | - | -
enoyl-[acyl-carrier-protein] reductase (NADH) (n-C14:1) | H+ + NADH + trans-3-cis-7-myristoleoyl-[acyl-carrier protein] ⇌ NAD + Tetradecenoyl-ACP | cytosol | 1.3.1.9 | SGB_021__k141_46679_37 | -
3-oxoacyl-[acyl-carrier-protein] synthase (n-C16:1) | H+ + Malonyl-acyl-carrierprotein- + Tetradecenoyl-ACP → CO2 + ACP + 3-oxo-cis-palm-9-eoyl-[acyl-carrier protein] | cytosol | 2.3.1.179, 2.3.1.41 | SGB_021__k141_23862_4 or SGB_021__k141_27481_9 or SGB_021__k141_41678_6 or SGB_021__k141_55030_17 | -
3-oxoacyl-[acyl-carrier-protein] reductase (n-C16:1) | H+ + NADPH + 3-oxo-cis-palm-9-eoyl-[acyl-carrier protein] ⇌ NADP + (R)-3-hydroxy-cis-palm-9-eoyl-[acyl-carrier protein] | cytosol | 1.1.1.100 | - | -
3-hydroxyacyl-[acyl-carrier-protein] dehydratase (n-C16:1) | (R)-3-hydroxy-cis-palm-9-eoyl-[acyl-carrier protein] → H2O + trans-3-cis-9-palmitoleoyl-[acyl-carrier protein] | cytosol | 4.2.1.59 | - | -
enoyl-[acyl-carrier-protein] reductase (NADH) (n-C16:1) | H+ + NADH + trans-3-cis-9-palmitoleoyl-[acyl-carrier protein] ⇌ NAD + Hexadecenoyl-ACP | cytosol | 1.3.1.9 | SGB_021__k141_46679_37 | -
3-oxoacyl-[acyl-carrier-protein] synthase (n-C18:1) | H+ + Malonyl-acyl-carrierprotein- + Hexadecenoyl-ACP → CO2 + ACP + 3-oxo-cis-vacc-11-enoyl-[acyl-carrier protein] | cytosol | 2.3.1.179, 2.3.1.41 | SGB_021__k141_23862_4 or SGB_021__k141_27481_9 or SGB_021__k141_41678_6 or SGB_021__k141_55030_17 | -
3-oxoacyl-[acyl-carrier-protein] reductase (n-C18:1) | H+ + NADPH + 3-oxo-cis-vacc-11-enoyl-[acyl-carrier protein] ⇌ NADP + (R)-3-hydroxy-cis-vacc-11-enoyl-[acyl-carrier protein] | cytosol | 1.1.1.100 | - | -
3-hydroxyacyl-[acyl-carrier-protein] dehydratase (n-C18:1) | (R)-3-hydroxy-cis-vacc-11-enoyl-[acyl-carrier protein] → H2O + trans-3-cis-11-vacceoyl-[acyl-carrier protein] | cytosol | 4.2.1.59 | - | -
enoyl-[acyl-carrier-protein] reductase (NADH) (n-C18:1) | H+ + NADH + trans-3-cis-11-vacceoyl-[acyl-carrier protein] ⇌ NAD + Octadecenoyl-ACP | cytosol | 1.3.1.9 | SGB_021__k141_46679_37 | -
b-ketoacyl synthetase (Iso-C14:0) | 12 H+ + 8 NADPH + 4 Malonyl-acyl-carrierprotein- + Iso-C6:0 ACP → 4 H2O + 4 CO2 + 8 NADP + 4 ACP + Iso-C14:0 ACP | cytosol | 2.3.1.179, 2.3.1.41 | SGB_021__k141_23862_4 or SGB_021__k141_27481_9 or SGB_021__k141_41678_6 or SGB_021__k141_55030_17 | -
b-ketoacyl synthetase (Iso-C15:0) | 12 H+ + 8 NADPH + 4 Malonyl-acyl-carrierprotein- + Iso-C7:0 ACP → 4 H2O + 4 CO2 + 8 NADP + 4 ACP + iso-C15:0 ACP | cytosol | 2.3.1.179, 2.3.1.41 | SGB_021__k141_23862_4 or SGB_021__k141_27481_9 or SGB_021__k141_41678_6 or SGB_021__k141_55030_17 | -
b-ketoacyl synthetase (C15:0) | 15 H+ + 10 NADPH + 5 Malonyl-acyl-carrierprotein- + Fatty Acid (n-C5:0 ACP) → 5 H2O + 5 CO2 + 10 NADP + 5 ACP + pentadecanoyl-ACP (n-C15:0ACP) | cytosol | 2.3.1.179, 2.3.1.41 | SGB_021__k141_23862_4 or SGB_021__k141_27481_9 or SGB_021__k141_41678_6 or SGB_021__k141_55030_17 | -
b-ketoacyl synthetase (Iso-C16:0) | 15 H+ + 10 NADPH + 5 Malonyl-acyl-carrierprotein- + Iso-C6:0 ACP → 5 H2O + 5 CO2 + 10 NADP + 5 ACP + Iso-C16:0 ACP | cytosol | 2.3.1.179, 2.3.1.41 | SGB_021__k141_23862_4 or SGB_021__k141_27481_9 or SGB_021__k141_41678_6 or SGB_021__k141_55030_17 | -
b-ketoacyl synthetase (C17:0) | 18 H+ + 12 NADPH + 6 Malonyl-acyl-carrierprotein- + Fatty Acid (n-C5:0 ACP) → 6 H2O + 6 CO2 + 12 NADP + 6 ACP + heptadecanoyl-ACP (n-C17:0ACP) | cytosol | 2.3.1.179, 2.3.1.41 | SGB_021__k141_23862_4 or SGB_021__k141_27481_9 or SGB_021__k141_41678_6 or SGB_021__k141_55030_17 | -